Oliveira2022 - GSM Model of the Xylella fastidiosa’s_iMS508 (dfasasfa/Xyllela-ecModel-from-GECKO): Arachidonic acid metabolism
Organism: an organism or community that the file does not name
4 reactions and 2 genes.

reaction | equation | compartment | EC | gene rule | PMID
R03057__cytop: LeukotrieneA4+H2O=>LeukotrieneB4 | H2O + Leukotriene A4 → Leukotriene B4 | cytoplasm | 3.3.2.6 | B9J09_RS07390 | -
R07035__perip: 2Glutathione+15(S)-HPETE=>Glutathionedisulfide+(15S)-15-Hydroxy-5,8,11-cis-13-trans-eicosatetraenoate+H2O | 2 Glutathione + 15(S)-HPETE → Glutathione disulfide + H2O + (15S)-15-Hydroxy-5,8,11-cis-13-trans-eicosatetraenoate | periplasm | 1.11.1.9 | B9J09_RS06805 | -
R03057__perip: LeukotrieneA4+H2O=>LeukotrieneB4 | Leukotriene A4 + H2O → Leukotriene B4 | periplasm | 3.3.2.6 | B9J09_RS07390 | -
R07034__perip: 2Glutathione+5(S)-HPETE=>Glutathionedisulfide+5(S)-HETE+H2O | 2 Glutathione + 5(S)-HPETE → Glutathione disulfide + H2O + 5(S)-HETE | periplasm | 1.11.1.9 | B9J09_RS06805 | -